Generated by homology with MetaCyc database (JunGeng/Microbiota-D3): reductive TCA cycle I
Organism: Acidaminococcus intestini
7 reactions and 9 genes.

1. fumarase;fumarate hydratase;fumarase C;fumarase A;fumarase B, EC 4.2.1.2
   (S)-malate <=> fumarate + H2O  (system)
   Genes: fumC [WP_009015044.1]
   Rhea 12463; KEGG R01082

2. citrate hydro-lyase;citrate dehydratase;citrate hydro-lyase (cis-aconitate-forming);aconitase;aconitate hydratase;Cytoplasmic aconitate hydratase
   citrate <=> cis-aconitate + H2O  (system)
   Genes: NQ562_RS02980 [WP_009016434.1]
   Rhea 10231; KEGG R01325

3. D-threo-isocitrate hydro-lyase (cis-aconitate-forming);aconitate hydratase;aconitase
   cis-aconitate + H2O <=> D-threo-isocitrate  (system)
   Genes: NQ562_RS02980 [WP_009016434.1]
   Rhea 22147; KEGG R01900

4. isocitrate dehydrogenase;NADP-dependent isocitrate dehydrogenase;NADP+-dependent isocitrate dehydrogenase, EC 1.1.1.42
   NADP+ + D-threo-isocitrate <=> 2-oxoglutarate + CO2 + NADPH  (system)
   Genes: NQ562_RS09015 [WP_009014914.1]
   Rhea 19632; KEGG R00267

5. 2-oxoglutarate synthase;2-oxoglutarate:acceptor oxidoreductase;2-oxoglutarate:ferredoxin oxidoreductase, EC 1.2.7.3
   2-oxoglutarate + CoA + 2 Oxidized-ferredoxins <=> CO2 + H+ + 2 Reduced-ferredoxins + succinyl-CoA  (system)
   Genes: NQ562_RS04255 [WP_009015221.1] or NQ562_RS04250 [WP_009015222.1] or NQ562_RS03100 [WP_009015605.1] or vorB [WP_009015606.1]
   Rhea 17300; KEGG R01197

6. pyruvate synthase;pyruvate:ferredoxin oxidoreductase;pyruvate ferredoxin oxidoreductase;pyruvate-ferredoxin oxidoreductase, EC 1.2.7.1
   CoA + 2 Oxidized-ferredoxins + pyruvate <=> acetyl-CoA + CO2 + H+ + 2 Reduced-ferredoxins  (system)
   Genes: nifJ [WP_009015122.1] or nifJ [WP_009015292.1] or nifJ [WP_009015345.1] or nifJ [WP_016459405.1]
   Rhea 12768; KEGG R01196

7. phosphoenolpyruvate synthetase;pyruvate, water dikinase, EC 2.7.9.2
   ATP + pyruvate + H2O <=> AMP + phosphoenolpyruvate + 2 H+ + phosphate  (system)
   Genes: ppsA [WP_009015398.1]
   Rhea 11365; KEGG R00199